Valine, leucine and isoleucine biosynthesis in Acidaminococcus fermentans DSM 20731
Subsystem of . (ModelSEED/MicrobiomeNotebooks), a genome-scale metabolic model of Acidaminococcus fermentans DSM 20731. It holds 13 reactions and 12 genes.
The model file names no subsystems; reactions are grouped by the subsystem or pathway that their identifiers have in BiGG, VMH, KEGG or MetaCyc, so a group may be only a fragment of its pathway.

1. (R)-2,3-Dihydroxy-3-methylpentanoate:NADP+ oxidoreductase (isomerizing) (rxn03435_c0), EC 1.1.1.86
   NADP + 2,3-Dihydroxy-3-methylvalerate <=> NADPH + H+ + (R)-3-Hydroxy-3-methyl-2-oxopentanoate  (cytosol)
   Genes: KEEIED_00825 or KEEIED_00825 or KEEIED_00825

2. (S)-2-Aceto-2-hydroxybutanoate:NADP+ oxidoreductase (isomerizing) (rxn03436_c0), EC 1.1.1.86, 5.4.99.3
   2-Aceto-2-hydroxybutanoate <=> (R)-3-Hydroxy-3-methyl-2-oxopentanoate  (cytosol)
   Genes: KEEIED_00825 or KEEIED_00825 or KEEIED_00825

3. 3-Isopropylmalate hydro-lyase (rxn02811_c0), EC 4.2.1.33
   3-Isopropylmalate <=> H2O + 2-Isopropylmaleate  (cytosol)
   Genes: KEEIED_00800 and KEEIED_00795

4. 2-Isopropylmalate hydro-lyase (rxn02789_c0), EC 4.2.1.33
   2-Isopropylmalate <=> H2O + 2-Isopropylmaleate  (cytosol)
   Genes: KEEIED_00800 or KEEIED_00795

5. 3-Isopropylmalate:NAD+ oxidoreductase (rxn03062_c0), EC 1.1.1.85
   NAD + 3-Isopropylmalate <=> NADH + H+ + 2-isopropyl-3-oxosuccinate  (cytosol)
   Genes: KEEIED_00805

6. 2-Oxo-4-methyl-3-carboxypentanoate decarboxylation (rxn01208_c0)
   H+ + 2-isopropyl-3-oxosuccinate => CO2 + 4MOP  (cytosol)

7. (R)-2,3-Dihydroxy-3-methylpentanoate hydro-lyase (rxn03437_c0), EC 4.2.1.9
   2,3-Dihydroxy-3-methylvalerate => H2O + 3MOP  (cytosol)
   Genes: KEEIED_00415 or KEEIED_07225 or KEEIED_10140

8. (2R,3S)-3-methylmalate:NAD+ oxidoreductase (rxn00735_c0), EC 1.1.1.85
   NADH + CO2 + 2-Oxobutyrate <=> NAD + D-erythro-3-Methylmalate  (cytosol)
   Genes: KEEIED_00805

9. (R)-2,3-Dihydroxy-3-methylbutanoate:NADP+ oxidoreductase (isomerizing) (rxn03068_c0), EC 1.1.1.86
   NADP + 2,3-Dihydroxy-isovalerate <=> NADPH + H+ + 2-Oxo-3-hydroxyisovalerate  (cytosol)
   Genes: KEEIED_00825 or KEEIED_00825 or KEEIED_00825

10. pyruvate:2-oxobutanoate acetaldehydetransferase (decarboxylating) (rxn08043_c0), EC 2.2.1.6
   Pyruvate + H+ + 2-Oxobutyrate => CO2 + 2-Aceto-2-hydroxybutanoate  (cytosol)
   Genes: (KEEIED_00820 or KEEIED_00840) and (KEEIED_00815 or KEEIED_00845)

11. pyruvate:pyruvate acetaldehydetransferase (decarboxylating) (rxn15021_c0), EC 2.2.1.6, 4.1.3.18
   2 Pyruvate + H+ => CO2 + (2S)-2-hydroxy-2-methyl-3-oxobutanoate  (cytosol)
   Genes: (KEEIED_00820 or KEEIED_00840) and (KEEIED_00815 or KEEIED_00845)

12. (R)-2,3-Dihydroxy-3-methylbutanoate hydro-lyase (rxn15467_c0), EC 4.2.1.9
   (2R)-2,3-dihydroxy-3-methylbutanoate => H2O + 3-Methyl-2-oxobutanoate  (cytosol)
   Genes: KEEIED_00415 or KEEIED_07225 or KEEIED_10140

13. acetyl-CoA:3-methyl-2-oxobutanoate C-acetyltransferase (thioester-hydrolysing, carboxymethyl-forming) (rxn00902_c0), EC 2.3.3.13, 4.1.3.12
   H2O + Acetyl-CoA + 3-Methyl-2-oxobutanoate => CoA + H+ + 2-Isopropylmalate  (cytosol)
   Genes: KEEIED_06795

Genes: KEEIED_06795, KEEIED_00825, KEEIED_00800, KEEIED_00795, KEEIED_00805, KEEIED_00415, KEEIED_07225, KEEIED_10140, KEEIED_00820, KEEIED_00840, KEEIED_00815, KEEIED_00845